N-Glycan biosynthesis in Methylomonas methanica (strain MC09)
Subsystem of Path2Models BMID000000141724, a genome-scale metabolic model of Methylomonas methanica (strain MC09). It holds 1 reaction and 1 gene.
The model assigns no subsystems; reactions are grouped by the KEGG pathway of their KEGG reaction, so a group may be only a fragment of its pathway. Arrows are two-way because the pipeline did not curate directions.

1. GDPmannose:dolichyl-phosphate O-beta-D-mannosyltransferase, EC 2.4.1.83
   H(+) + GDP-alpha-D-mannose + Dolichyl phosphate ⇌ Dolichyl phosphate D-mannose + GDP(2-)  (intracellular)
   Genes: Metme_3707
   KEGG R01009